Phenylalanine, tyrosine and tryptophan biosynthesis in Helicobacter pylori (strain F16)
Subsystem of Path2Models BMID000000142652, a genome-scale metabolic model of Helicobacter pylori (strain F16). It holds 27 reactions and 17 genes.
The model assigns no subsystems; reactions are grouped by the KEGG pathway of their KEGG reaction, so a group may be only a fragment of its pathway. Arrows are two-way because the pipeline did not curate directions.

1. L-serine hydro-lyase [adding 1-C-(indol-3-yl)glycerol 3-phosphate; L-tryptophan and glyceraldehyde-3-phosphate-forming], EC 4.2.1.20
   H2O + D-glyceraldehyde 3-phosphate + L-tryptophan zwitterion ⇌ L-serine + (1S,2R)-1-C-(indol-3-yl)glycerol 3-phosphate(2-)  (intracellular)
   Genes: HPF16_1211 or HPF16_1212

2. (1S,2R)-1-C-(indol-3-yl)glycerol 3-phosphate D-glyceraldehyde-3-phosphate-lyase, EC 4.1.2.8, 4.2.1.20
   indole + D-glyceraldehyde 3-phosphate ⇌ (1S,2R)-1-C-(indol-3-yl)glycerol 3-phosphate(2-)  (intracellular)
   Genes: HPF16_1211

3. 1-(2-Carboxyphenylamino)-1-deoxy-D-ribulose-5-phosphate carboxy-lyase(cyclizing), EC 4.1.1.48
   H(+) + 1-(2-carboxylatophenylamino)-1-deoxy-D-ribulose 5-phosphate(3-) ⇌ CO(2) + H2O + (1S,2R)-1-C-(indol-3-yl)glycerol 3-phosphate(2-)  (intracellular)
   Genes: HPF16_0283 or HPF16_1213

4. Prephenate:NAD+ oxidoreductase(decarboxylating), EC 1.3.1.12, 1.3.1.43, 1.3.1.52
   prephenate + NAD(+) ⇌ NADH(2-) + CO(2) + 3-(4-hydroxyphenyl)pyruvate  (intracellular)
   Genes: HPF16_0023

5. L-tyrosine:2-oxoglutarate aminotransferase, EC 2.6.1.1, 2.6.1.5, 2.6.1.57, 2.6.1.9
   2-oxoglutarate + L-tyrosine zwitterion ⇌ 3-(4-hydroxyphenyl)pyruvate + L-glutamate  (intracellular)
   Genes: HPF16_0679

6. Prephenate:NADP+ oxidoreductase(decarboxylating), EC 1.3.1.13, 1.3.1.43
   CO(2) + 3-(4-hydroxyphenyl)pyruvate + NADPH ⇌ NADP(+) + prephenate  (intracellular)
   Genes: HPF16_0023

7. Shikimate:NADP+ 3-oxidoreductase, EC 1.1.1.25, 1.1.1.282
   H(+) + NADPH + 3-Dehydroshikimate ⇌ NADP(+) + shikimate  (intracellular)
   Genes: HPF16_1183

8. ATP:shikimate 3-phosphotransferase, EC 2.7.1.71
   H(+) + 3-phosphoshikimate + ADP ⇌ ATP + shikimate  (intracellular)
   Genes: HPF16_0166

9. Shikimate:pyrroloquinoline-quinone 3-oxidoreductase, EC 1.1.5.8, 1.1.99.25
   3-Dehydroshikimate + pyrroloquinoline quinol(3-) ⇌ pyrroloquinoline quinone + shikimate  (intracellular)
   Genes: HPF16_1183

10. shikimate:NAD+ 3-oxidoreductase, EC 1.1.1.-, 1.1.1.25, 1.1.1.282
   H(+) + NADH(2-) + 3-Dehydroshikimate ⇌ shikimate + NAD(+)  (intracellular)
   Genes: HPF16_1183

11. L-phenylalanine:NAD+ oxidoreductase (deaminating), EC 1.4.1.20, 1.4.1.9
   H2O + NAD(+) + L-phenylalanine ⇌ H(+) + NADH(2-) + NH4(+) + keto-phenylpyruvate  (intracellular)
   Genes: HPF16_0679

12. chorismate pyruvate-lyase (amino-accepting; anthranilate-forming), EC 4.1.3.27
   H(+) + anthranilate + H2O + pyruvate ⇌ NH4(+) + chorismate(2-)  (intracellular)
   Genes: HPF16_1215 or HPF16_1216

13. 5-O-(1-Carboxyvinyl)-3-phosphoshikimate phosphate-lyase (chorismate-forming), EC 4.2.3.5
   chorismate(2-) + phosphate ⇌ 5-O-(1-carboxylatovinyl)-3-phosphonatoshikimate  (intracellular)
   Genes: HPF16_0672

14. Phosphoenolpyruvate:3-phosphoshikimate 5-O-(1-carboxyvinyl)-transferase, EC 2.5.1.19
   3-phosphoshikimate + phosphoenolpyruvate ⇌ 5-O-(1-carboxylatovinyl)-3-phosphonatoshikimate + phosphate  (intracellular)
   Genes: HPF16_0995

15. Chorismate pyruvate-lyase (amino-accepting), EC 4.1.3.27
   H(+) + anthranilate + pyruvate + L-glutamate ⇌ chorismate(2-) + L-glutamine zwitterion  (intracellular)
   Genes: HPF16_1215 or HPF16_1216

16. Chorismate pyruvatemutase, EC 5.4.99.5
   chorismate(2-) ⇌ prephenate  (intracellular)
   Genes: HPF16_0299

17. L-Phenylalanine:oxygen oxidoreductase (deaminating), EC 1.4.3.2
   H2O + dioxygen + L-phenylalanine ⇌ NH4(+) + keto-phenylpyruvate + hydrogen peroxide  (intracellular)
   Genes: HPF16_0679

18. L-Tyrosine:oxygen oxidoreductase (deaminating), EC 1.4.3.2
   H(+) + H2O + dioxygen + L-tyrosine zwitterion ⇌ H(+) + NH4(+) + 3-(4-hydroxyphenyl)pyruvate + hydrogen peroxide  (intracellular)
   Genes: HPF16_0679

19. L-tyrosine:pyruvate aminotransferase, EC 2.6.1.58
   pyruvate + L-tyrosine zwitterion ⇌ 3-(4-hydroxyphenyl)pyruvate + L-alanine zwitterion  (intracellular)
   Genes: HPF16_0679

20. L-phenylalanine:pyruvate aminotransferase, EC 2.6.1.58
   pyruvate + L-phenylalanine ⇌ keto-phenylpyruvate + L-alanine zwitterion  (intracellular)
   Genes: HPF16_0679

21. L-Phenylalanine:2-oxoglutarate aminotransferase, EC 2.6.1.1, 2.6.1.24, 2.6.1.42, 2.6.1.5, 2.6.1.57, 2.6.1.58, 2.6.1.60, 2.6.1.7, 2.6.1.9
   2-oxoglutarate + L-phenylalanine ⇌ keto-phenylpyruvate + L-glutamate  (intracellular)
   Genes: HPF16_0679

22. L-serine hydro-lyase (adding indole; L-tryptophan-forming), EC 4.2.1.122, 4.2.1.20
   H2O + L-tryptophan zwitterion ⇌ indole + L-serine  (intracellular)
   Genes: HPF16_1212 or HPF16_1211

23. Phosphoenolpyruvate:D-erythrose-4-phosphate C-(1-carboxyvinyl)transferase (phosphate hydrolysing, 2-carboxy-2-oxoethyl-forming), EC 2.5.1.54, 4.1.2.15
   H2O + D-erythrose 4-phosphate(2-) + phosphoenolpyruvate ⇌ 7-phospho-2-dehydro-3-deoxy-D-arabino-heptonate + phosphate  (intracellular)
   Genes: HPF16_0143

24. 2-Dehydro-3-deoxy-D-arabino-heptonate 7-phosphate phosphate-lyase (cyclyzing), EC 4.2.3.4, 4.6.1.3
   (-)-3-dehydroquinate + phosphate ⇌ 7-phospho-2-dehydro-3-deoxy-D-arabino-heptonate  (intracellular)
   Genes: HPF16_0290

25. N-(5-Phospho-D-ribosyl)anthranilate:pyrophosphate phosphoribosyl-transferase, EC 2.4.2.18
   anthranilate + 5-phosphoribosyl diphosphate ⇌ diphosphate(3-) + N-(5-phosphonato-beta-D-ribosyl)anthranilate  (intracellular)
   Genes: HPF16_1214

26. N-(5-Phospho-beta-D-ribosyl)anthranilate ketol-isomerase, EC 5.3.1.24
   N-(5-phosphonato-beta-D-ribosyl)anthranilate ⇌ 1-(2-carboxylatophenylamino)-1-deoxy-D-ribulose 5-phosphate(3-)  (intracellular)
   Genes: HPF16_1213

27. 3-Dehydroquinate hydro-lyase, EC 4.2.1.10
   H2O + 3-Dehydroshikimate ⇌ (-)-3-dehydroquinate  (intracellular)
   Genes: HPF16_0413

Genes: HPF16_1211, HPF16_1212, HPF16_0679, HPF16_0143, HPF16_0672, HPF16_0283, HPF16_1213, HPF16_1214, HPF16_1215, HPF16_1216, HPF16_0299, HPF16_0023, HPF16_0995, HPF16_0166, HPF16_1183, HPF16_0413, HPF16_0290